One subsystem of AGORA2 Enterococcus faecium E980, a genome-scale metabolic model of Enterococcus faecium E980, version 2.01: 16 reactions and 20 genes.

reaction | equation | compartment | EC | gene rule | PMID
5-deoxyadenosine nuclosidase | 5-Deoxyadenosine + H2O → 5-deoxyribose + Adenine | cytosol | - | - | -
Arginine deiminase | L-arginine + H2O → L-citrulline + Ammonium | cytosol | 3.5.3.6 | (WP_002308888.1 or EFME980_RS05960) or (WP_002308888.1 or EFME980_RS05960) | -
Carbamate kinase | ATP + CO2 + Ammonium ⇌ ADP + Carbamoyl phosphate + 2 H+ | cytosol | 2.7.2.2 | WP_002313642.1 or EFME980_RS05950 | -
N-acetylornithine carbamoyltransferase | N(2)-acetyl-L-ornithine + Carbamoyl phosphate → N-Acetyl-L-citrulline + phosphate | cytosol | 2.1.3.9 | EFME980_RS05540 or WP_002329157.1 | -
L-Erythro-4-Hydroxyglutamate:2-Oxoglutarate Aminotransferase | 2-Oxoglutarate + erythro-4-hydroxy-L-glutamate(1-) → 4-hydroxy-2-oxoglutarate(2-) + L-glutamate | cytosol | 2.6.1.1 | WP_002291769.1 or EFME980_RS08815 or EFME980_RS10620 or EFME980_RS14290 | -
2-dehydro-3-deoxy-phosphogluconate aldolase | 4-hydroxy-2-oxoglutarate(2-) ⇌ glyoxylate + Pyruvate | cytosol | 4.1.2.14 | (EFME980_RS16605 and EFME980_RS16605) or EFME980_RS16605 | -
glutamate 5-kinase | ATP + L-glutamate → ADP + L-Glutamate 5-phosphate | cytosol | 2.7.2.11 | 529885.3.2298.peg | -
Glutamate-5-semialdehyde dehydrogenase, reversible | L-Glutamate 5-phosphate + H+ + NADPH ⇌ L-Glutamate 5-semialdehyde + NADP+ + phosphate | cytosol | 1.2.1.41 | 529885.3.2299.peg | -
ornithine transacetylase | N(2)-acetyl-L-ornithine + L-glutamate ⇌ N-acetyl-L-glutamate(2-) + Ornithine | cytosol | 2.3.1.35 | 529885.3.2068_17.peg | -
ornithine cyclodeaminase | Ornithine → Ammonium + L-proline | cytosol | 4.3.1.12 | 529885.3.2088.peg | -
L-ProlineNADP+ 5-oxidoreductase | NADP+ + L-proline ⇌ 1-Pyrroline-5-carboxylate + 2 H+ + NADPH | cytosol | 1.5.1.2 | WP_002293075.1 or EFME980_RS15235 | -
L-ProlineNAD+ 5-Oxidoreductase | NAD+ + L-proline → 1-Pyrroline-5-carboxylate + 2 H+ + NADH | cytosol | 1.5.1.2, 1.5.99.8 | WP_002293075.1 or EFME980_RS15235 | -
gamma-glutamyl-gamma aminobutyric acid dehydrogenase | gamma-glutamyl-gamma-butyraldehyde + H2O + NADP+ ⇌ gamma-glutamyl-gamma aminobutyric acid + 2 H+ + NADPH | cytosol | 1.2.1.- | EFME980_RS09335 or WP_002291401.1 | -
Gamma-glutamyl-gamma aminobutyric acid dehydrogenase, NAD | gamma-glutamyl-gamma-butyraldehyde + H2O + NAD+ ⇌ gamma-glutamyl-gamma aminobutyric acid + 2 H+ + NADH | cytosol | 1.2.1.- | WP_002291401.1 or EFME980_RS09335 | -
methylthioadenosine nucleosidase | 5-Methylthioadenosine + H2O → 5-Methylthio-D-ribose + Adenine | cytosol | 3.2.2.16 | EFME980_RS08875 and EFME980_RS08875 | -
Succinylarginine dihydrolase | 2 H2O + 2 H+ + N2-Succinyl-L-arginine → CO2 + 2 Ammonium + N2-Succinyl-L-ornithine | cytosol | 2.6.1.69 | WP_002308888.1 or EFME980_RS05960 | -

Subsystem: Arginine and proline metabolism